Reactions with no subsystem in Ligilactobacillus murinus DSM 20452 = NBRC 14221 (part 1 of 2)
Subsystem of Lactobacillus murinus DSM 20452 = NBRC 14221 (Tjmoutinho/Lactobacillus), a genome-scale metabolic model of Ligilactobacillus murinus DSM 20452 = NBRC 14221. It holds 315 reactions and 190 genes.

reaction | equation | compartment | EC | gene rule | PMID
N-Acyl-L-aspartate amidohydrolase | H2O + N-Acyl-L-aspartate <=> L-Aspartate + Carboxylic acid | cytosol | 3.5.1.15 | 1423772_._4_._peg_._529 | -
aminopeptidase | H2O + gly-asp-L <=> Glycine + L-Aspartate | cytosol | 3.4.13.18 | 1423772_._4_._peg_._1865 or 1423772_._4_._peg_._1521 | -
Gly-Phe aminopeptidase | H2O + Gly-Phe <=> Glycine + L-Phenylalanine | cytosol | 3.4.11.2 | 1423772_._4_._peg_._1865 or 1423772_._4_._peg_._1521 | -
aminopeptidase | H2O + L-alanylglycine <=> Glycine + L-Alanine | cytosol | 3.4.13.18 | 1423772_._4_._peg_._1865 or 1423772_._4_._peg_._1521 | -
Gly-Try aminopeptidase | H2O + Gly-Tyr <=> Glycine + L-Tyrosine | cytosol | 3.4.11.2 | 1423772_._4_._peg_._1865 or 1423772_._4_._peg_._1521 | -
aminopeptidase | H2O + Gly-Gln <=> Glycine + L-Glutamine | cytosol | 3.4.13.18 | 1423772_._4_._peg_._1865 or 1423772_._4_._peg_._1521 | -
Gly-Cys aminopeptidase | H2O + Gly-Cys <=> Glycine + L-Cysteine | cytosol | 3.4.11.2 | 1423772_._4_._peg_._1865 or 1423772_._4_._peg_._1521 | -
methionyl aminopeptidase | H2O + gly-glu-L <=> L-Glutamate + Glycine | cytosol | - | 1423772_._4_._peg_._1865 or 1423772_._4_._peg_._1521 | -
10-Formyltetrahydrofolate:L-glutamate ligase (ADP-forming) | ATP + L-Glutamate + 10-Formyltetrahydrofolate => ADP + Phosphate + H+ + 10-Formyl-THF-L-glutamate | cytosol | 6.3.2.12, 6.3.2.17 | 1423772_._4_._peg_._163 and 1423772_._4_._peg_._163 | -
methionyl aminopeptidase | H2O + ala-L-glu-L <=> L-Glutamate + L-Alanine | cytosol | - | 1423772_._4_._peg_._1865 or 1423772_._4_._peg_._1521 | -
4-Hydroxy-L-glutamate:2-oxoglutarate aminotransferase | 2-Oxoglutarate + 4-Hydroxy-L-glutamate <=> L-Glutamate + 4-Hydroxy-2-oxoglutarate | cytosol | 2.6.1.23 | 1423772_._4_._peg_._1956 or 1423772_._4_._peg_._202 | -
ATP:L-glutamate 1-phosphotransferase | ATP + L-Glutamate + H+ <=> ADP + L-Glutamyl 1-phosphate | cytosol | 2.7.2.13 | 1423772_._4_._peg_._1104 | -
GramPositiveBiomass auto biomass | 41.2914 ATP + 0.00793966 NAD + 0.00793966 NADP + 0.00793966 CoA + 0.00793966 FAD + 0.00793966 Pyridoxal phosphate + 0.00793966 S-Adenosyl-L-methionine + 0.261005 L-Glutamate + 0.00793966 Heme + 0.00793966 Mn2+ + 0.409331 Glycine + 0.00793966 Zn2+ + 0.267561 L-Alanine + 0.0424026 GTP + 0.323695 L-Lysine + 0.148326 L-Aspartate + 0.00793966 GSH + 0.00793966 Sulfate + 0.193398 L-Arginine + 0.0261242 CTP + 0.261005 L-Glutamine + 0.216753 L-Serine + 0.00793966 TPP + 0.00793966 Cu2+ + 0.113498 L-Methionine + 0.0282247 UTP + 0.00793966 Ca2+ + 0.0544956 L-Tryptophan + 0.176189 L-Phenylalanine + 41.257 H+ + 0.11104 L-Tyrosine + 0.056954 L-Cysteine + 0.00793966 Tetrahydrofolate + 0.00793966 Cl- + 0.34746 L-Leucine + 0.0161257 dATP + 0.00793966 Putrescine + 0.0819482 L-Histidine + 0.161028 L-Proline + 0.148326 L-Asparagine + 0.00793966 Co2+ + 0.307716 L-Valine + 0.186842 L-Threonine + 0.00793966 Calomide + 0.00793966 10-Formyltetrahydrofolate + 0.00793966 K+ + 0.00793966 Riboflavin + 0.0107505 dGTP + 0.00793966 Mg + 0.00793966 Spermidine + 0.270429 L-Isoleucine + 0.00793966 5-Methyltetrahydrofolate + 0.0107505 dCTP + 0.0161257 TTP + 0.00793966 Siroheme + 0.00180606 Bactoprenyl diphosphate + 0.00793966 Fe2+ + 0.00793966 fe3 + 0.00180606 tcam + 0.00793966 ACP + 0.00793966 2-Demethylmenaquinone 8 + 0.00793966 Menaquinone 8 + 0.00858713 phosphatidylethanolamine dioctadecanoyl + 0.00858713 Phosphatidylglycerol dioctadecanoyl + 0.00793966 Ubiquinone-8 + 0.00180606 Peptidoglycan polymer (n subunits) + 0.00180606 glycerol teichoic acid (n=45), linked, unsubstituted + 0.00180606 glycerol teichoic acid (n=45), linked, D-ala substituted + 0.00180606 glycerol teichoic acid (n=45), linked, glucose substituted + 0.00858713 Diisoheptadecanoylphosphatidylethanolamine + 0.00858713 Dianteisoheptadecanoylphosphatidylethanolamine + 0.00858713 Diisoheptadecanoylphosphatidylglycerol + 0.00858713 Dianteisoheptadecanoylphosphatidylglycerol + 0.00180606 Stearoyllipoteichoic acid (n=24), linked, unsubstituted + 0.00180606 Isoheptadecanoyllipoteichoic acid (n=24), linked, unsubstituted + 0.00180606 Anteisoheptadecanoyllipoteichoic acid (n=24), linked, unsubstituted + 0.00180606 Stearoyllipoteichoic acid (n=24), linked, glucose substituted + 0.00180606 Isoheptadecanoyllipoteichoic acid (n=24), linked, glucose substituted + 0.00180606 Anteisoheptadecanoyllipoteichoic acid (n=24), linked, glucose substituted + 0.00180606 Stearoyllipoteichoic acid (n=24), linked, N-acetyl-D-glucosamine + 0.00180606 Isoheptadecanoyllipoteichoic acid (n=24), linked, N-acetyl-D-glucosamine + 0.00180606 Anteisoheptadecanoyllipoteichoic acid (n=24), linked, N-acetyl-D-glucosamine + 0.00180606 Stearoyllipoteichoic acid (n=24), linked, D-alanine substituted + 0.00180606 Isoheptadecanoyllipoteichoic acid (n=24), linked, D-alanine substituted + 0.00180606 Anteisoheptadecanoyllipoteichoic acid (n=24), linked, D-alanine substituted + 0.00858713 Stearoylcardiolipin (B. subtilis) + 0.00858713 Isoheptadecanoylcardiolipin (B. subtilis) + 0.00858713 Anteisoheptadecanoylcardiolipin (B. subtilis) + Protein biosynthesis + DNA replication + RNA transcription => 45.354 H2O + 41.257 ADP + 41.2491 Phosphate + 0.184899 PPi + 0.00793966 Dimethylbenzimidazole + 0.00793966 Cobinamide + Biomass + 0.00793966 apo-ACP + 0.00722423 Peptidoglycan polymer (n-1 subunits) | cytosol | - | - | -
Peptidoglycan subunit synthesis | Undecaprenyl-diphospho-N-acetylmuramoyl--N-acetylglucosamine-L-ala-D-glu-meso-2-6-diaminopimeloyl-D-ala-D-ala + Peptidoglycan polymer (n-1 subunits) <=> Bactoprenyl diphosphate + Peptidoglycan polymer (n subunits) | cytosol | - | 1423772_._4_._peg_._1938 or 1423772_._4_._peg_._207 | -
Teichoic acid (glucose substituted) export | Prenol-45n teichoic acid-glucose substituted + Peptidoglycan polymer (n-1 subunits) => H+ + Undecaprenylphosphate + glycerol teichoic acid (n=45), linked, glucose substituted | cytosol | 3.6.3.40 | - | -
Teichoic acid (D-alanine substituted) export | Prenol-45n teichoic acid-alanine substituted + Peptidoglycan polymer (n-1 subunits) => H+ + Undecaprenylphosphate + glycerol teichoic acid (n=45), linked, D-ala substituted | cytosol | 3.6.3.40 | - | -
Teichoic acid (unsubstituted) export | Prenol-45n teichoic acid + Peptidoglycan polymer (n-1 subunits) => H+ + Undecaprenylphosphate + glycerol teichoic acid (n=45), linked, unsubstituted | cytosol | 3.6.3.40 | - | -
methionyl aminopeptidase | H2O + ala-L-Thr-L <=> L-Alanine + L-Threonine | cytosol | - | 1423772_._4_._peg_._1865 or 1423772_._4_._peg_._1521 | -
aminopeptidase | H2O + Ala-Gln <=> L-Alanine + L-Glutamine | cytosol | 3.4.13.18 | 1423772_._4_._peg_._1865 or 1423772_._4_._peg_._1521 | -
aminopeptidase | H2O + ala-L-asp-L <=> L-Alanine + L-Aspartate | cytosol | 3.4.13.18 | 1423772_._4_._peg_._1865 or 1423772_._4_._peg_._1521 | -
aminopeptidase | H2O + Ala-His <=> L-Alanine + L-Histidine | cytosol | 3.4.13.18 | 1423772_._4_._peg_._1865 or 1423772_._4_._peg_._1521 | -
methionyl aminopeptidase | H2O + H+ + met-L-ala-L <=> L-Alanine + L-Methionine | cytosol | - | 1423772_._4_._peg_._1865 or 1423772_._4_._peg_._1521 | -
aminopeptidase | H2O + Gly-Met <=> Glycine + L-Methionine | cytosol | 3.4.13.18 | 1423772_._4_._peg_._1865 or 1423772_._4_._peg_._1521 | -
Gly-Leu aminopeptidase | H2O + Gly-Leu <=> Glycine + L-Leucine | cytosol | 3.4.11.2 | 1423772_._4_._peg_._1865 or 1423772_._4_._peg_._1521 | -
Glycodeoxycholate amidohydrolase | H2O + Glycodeoxycholate <=> Glycine + Deoxycholate | cytosol | 3.5.1.24 | 1423772_._4_._peg_._1282 or 1423772_._4_._peg_._950 | -
methionyl aminopeptidase | H2O + gly-asn-L <=> Glycine + L-Asparagine | cytosol | - | 1423772_._4_._peg_._1865 or 1423772_._4_._peg_._1521 | -
Taurodeoxycholate amidohydrolase | H2O + Taurodeoxycholate <=> Taurine + Deoxycholate | cytosol | 3.5.1.24 | 1423772_._4_._peg_._1282 or 1423772_._4_._peg_._950 | -
thiazole phosphate synthesis | ATP + L-Tyrosine + L-Cysteine + 1-deoxy-D-xylulose5-phosphate => H2O + CO2 + PPi + AMP + L-Alanine + 2 H+ + 4-Methyl-5--2-phosphoethyl-thiazole + 4-Hydroxy-benzylalcohol | cytosol | - | 1423772_._4_._peg_._130 | -
O-Acylcarnitine acylhydrolase | H2O + O-Acylcarnitine <=> Carboxylic acid + H+ + Carnitine | cytosol | 3.1.1.28 | 1423772_._4_._peg_._1539 | -
Acyl-CoA hydrolase | H2O + Acyl-CoA <=> CoA + Carboxylic acid + 2 H+ | cytosol | 3.1.2.18, 3.1.2.19, 3.1.2.20 | 1423772_._4_._peg_._1213 | -
rxn07056 | H2O + Amide <=> NH3 + Carboxylic acid | cytosol | 3.5.1.1, 3.5.1.12, 3.5.1.19 | 1423772_._4_._peg_._2061 | -
palmitoyl-lipoteichoic acid synthesis (n=24), linked, glucose substituted | 24 UDP-glucose + Palmitoyllipoteichoic acid (n=24), linked, unsubstituted <=> 24 UDP + Palmitoyllipoteichoic acid (n=24), linked, glucose substituted | cytosol | 2.4.1.52 | 1423772_._4_._peg_._1176 or 1423772_._4_._peg_._1177 | -
DNA replication | => DNA replication | cytosol | - | (1423772_._4_._peg_._715 or 1423772_._4_._peg_._721) and 1423772_._4_._peg_._10 and 1423772_._4_._peg_._104 and 1423772_._4_._peg_._1059 and 1423772_._4_._peg_._1060 and 1423772_._4_._peg_._1070 and 1423772_._4_._peg_._1286 and 1423772_._4_._peg_._1704 and 1423772_._4_._peg_._1705 and 1423772_._4_._peg_._1708 and 1423772_._4_._peg_._1709 and 1423772_._4_._peg_._1847 and 1423772_._4_._peg_._26 and 1423772_._4_._peg_._343 and 1423772_._4_._peg_._344 and 1423772_._4_._peg_._404 and 1423772_._4_._peg_._430 and 1423772_._4_._peg_._752 | -
ATP:D-ribose-5-phosphate 1-phosphotransferase | ATP + H+ + ribose-5-phosphate <=> ADP + Ribose 1,5-bisphosphate | cytosol | 2.7.1.18 | 1423772_._4_._peg_._1119 | -
Lysophospholipase L1 (2-acylglycerophosphoethanolamine, n-C16:1) (periplasm) | H2O + 1-Acyl-sn-glycero-3-phosphoethanolamine hexadec-9-enoyl <=> H+ + Glycerophosphoethanolamine + hexadecenoate | cytosol | 3.1.1.5 | 1423772_._4_._peg_._1036 | -
Lysophospholipase L2 (2-acylglycerophosphoethanolamine, n-C12:0) | H2O + 2-Acyl-sn-glycero-3-phosphoethanolamine dodecanoyl <=> H+ + Glycerophosphoethanolamine + ddca | cytosol | 3.1.1.5 | 1423772_._4_._peg_._1036 | -
Lysophospholipase L1 (2-acylglycerophosphoethanolamine, n-C18:1) (periplasm) | H2O + L-2-Lysophosphatidylethanolamine <=> H+ + Glycerophosphoethanolamine + octadecenoate | cytosol | 3.1.1.5 | 1423772_._4_._peg_._1036 | -
Lysophospholipase L2 (2-acylglycerophosphoethanolamine, n-C16:0) | H2O + 2-Acyl-sn-glycero-3-phosphoethanolamine (n-C16:0) <=> H+ + Palmitate + Glycerophosphoethanolamine | cytosol | 3.1.1.5 | 1423772_._4_._peg_._1036 | -
Lysophospholipase L1 (2-acylglycerophosphotidate, n-C16:0) (periplasm) | H2O + 1-hexadecanoyl-sn-glycerol 3-phosphate <=> 2 H+ + Glycerol-3-phosphate + Palmitate | cytosol | 3.1.1.5 | 1423772_._4_._peg_._1036 | -
isopentadecanoyl-CDPdiacylglycerol:sn-glycerol-3-phosphate 3-phosphatidyltransferase | Glycerol-3-phosphate + CDP-1,2-diisopentadecanoylglycerol <=> CMP + Diisopentadecanoylphosphatidylglycerophosphate | cytosol | 2.7.8.5 | 1423772_._4_._peg_._1527 | -
Lysophospholipase L2 (2-acylglycerophosphotidate, n-C12:0) | H2O + 2-dodecanoyl-sn-glycerol 3-phosphate <=> 2 H+ + Glycerol-3-phosphate + ddca | cytosol | 3.1.1.5 | 1423772_._4_._peg_._1036 | -
Lysophospholipase L1 (2-acylglycerophosphotidate, n-C12:0) (periplasm) | H2O + 1-dodecanoyl-sn-glycerol 3-phosphate <=> H+ + Glycerol-3-phosphate + ddca | cytosol | 3.1.1.5 | 1423772_._4_._peg_._1036 | -
Lysophospholipase L2 (2-acylglycerophosphotidate, n-C18:1) | H2O + 2-octadec-11-enoyl-sn-glycerol 3-phosphate <=> 2 H+ + Glycerol-3-phosphate + octadecenoate | cytosol | 3.1.1.5 | 1423772_._4_._peg_._1036 | -
Glycerophosphodiester phosphodiesterase (Glycerophosphoglycerol) | H2O + Glycerophosphoglycerol <=> H+ + Glycerol-3-phosphate + Glycerol | cytosol | 3.1.4.46 | 1423772_._4_._peg_._744 | -
Lysophospholipase L1 (2-acylglycerophosphotidate, n-C18:1) (periplasm) | H2O + 1-octadec-11-enoyl-sn-glycerol 3-phosphate <=> 2 H+ + Glycerol-3-phosphate + octadecenoate | cytosol | 3.1.1.5 | 1423772_._4_._peg_._1036 | -
anteisopentadecanoyl-CDPdiacylglycerol:sn-glycerol-3-phosphate 3-phosphatidyltransferase | Glycerol-3-phosphate + CDP-1,2-dianteisopentadecanoylglycerol <=> CMP + Dianteisopentadecanoylphosphatidylglycerophosphate | cytosol | 2.7.8.5 | 1423772_._4_._peg_._1527 | -
Phosphatidylglycerol synthase (n-C16:0) | Glycerol-3-phosphate + CDP-1,2-dihexadecanoylglycerol <=> CMP + Phosphatidylglycerophosphate dihexadecanoyl | cytosol | 2.7.8.5 | 1423772_._4_._peg_._1527 | -
Phosphatidylglycerol synthase (n-C18:1) | Glycerol-3-phosphate + CDP-1,2-dioctadec-11-enoylglycerol <=> CMP + Phosphatidylglycerophosphate dioctadec-11-enoyl | cytosol | 2.7.8.5 | 1423772_._4_._peg_._1527 | -
Lysophospholipase L2 (2-acylglycerophosphotidate, n-C18:0) | H2O + 2-octadecanoyl-sn-glycerol 3-phosphate <=> 2 H+ + Glycerol-3-phosphate + ocdca | cytosol | 3.1.1.5 | 1423772_._4_._peg_._1036 | -
sn-glycerol 3-phosphate:ubiquinone oxidoreductase | Glycerol-3-phosphate + Q <=> Glycerone-phosphate + QH2 | cytosol | 1.1.5.3 | 1423772_._4_._peg_._1199 | -
sn-glycerol 3-phosphate:quinone oxidoreductase | Glycerol-3-phosphate + Chinone <=> Glycerone-phosphate + Quinol | cytosol | 1.1.5.3 | 1423772_._4_._peg_._1199 | -
Arbutin 6-phosphate glucohydrolase | H2O + Arbutin-6P <=> D-glucose-6-phosphate + Quinol | cytosol | 3.2.1.86 | 1423772_._4_._peg_._1193 or 1423772_._4_._peg_._1365 or 1423772_._4_._peg_._1484 or 1423772_._4_._peg_._1787 or 1423772_._4_._peg_._724 | -
D-glucose-6-phosphate aldose-ketose-isomerase | D-glucose-6-phosphate <=> D-fructose-6-phosphate | cytosol | 5.3.1.9 | 1423772_._4_._peg_._1240 | -
ITP:D-fructose-6-phosphate 1-phosphotransferase | ITP + D-fructose-6-phosphate <=> H+ + IDP + D-fructose-1,6-bisphosphate | cytosol | 2.7.1.11 | 1423772_._4_._peg_._1319 or 1423772_._4_._peg_._1695 | -
UTP:D-fructose-6-phosphate 1-phosphotransferase | UTP + D-fructose-6-phosphate <=> UDP + H+ + D-fructose-1,6-bisphosphate | cytosol | 2.7.1.11 | 1423772_._4_._peg_._1319 or 1423772_._4_._peg_._1695 | -
ADP:D-fructose-6-phosphate 1-phosphotransferase | ADP + D-fructose-6-phosphate <=> AMP + 2 H+ + D-fructose-1,6-bisphosphate | cytosol | 2.7.1.146 | 1423772_._4_._peg_._1251 or 1423772_._4_._peg_._1621 | -
CTP:D-fructose-6-phosphate 1-phosphotransferase | CTP + D-fructose-6-phosphate <=> H+ + CDP + D-fructose-1,6-bisphosphate | cytosol | 2.7.1.11 | 1423772_._4_._peg_._1319 or 1423772_._4_._peg_._1695 | -
D-Mannitol-1-phosphate:NAD+ 5-oxidoreductase | NAD + D-mannitol-1-phosphate <=> NADH + H+ + D-fructose-6-phosphate | cytosol | 1.1.1.17 | 1423772_._4_._peg_._1393 or 1423772_._4_._peg_._1393 | -
ATP:D-fructose 6-phosphotransferase | ATP + D-Fructose <=> ADP + H+ + D-fructose-6-phosphate | cytosol | 2.7.1.1, 2.7.1.4 | 1423772_._4_._peg_._1655 | -
D-mannose-6-phosphate aldose-ketose-isomerase | D-mannose-6-phosphate <=> D-fructose-6-phosphate | cytosol | 5.3.1.8 | 1423772_._4_._peg_._1596 | -
Lysophospholipase L1 (2-acylglycerophosphotidate, n-C18:0) (periplasm) | H2O + 1-octadecanoyl-sn-glycerol 3-phosphate <=> H+ + Glycerol-3-phosphate + ocdca | cytosol | 3.1.1.5 | 1423772_._4_._peg_._1036 | -
isohexadecanoyl-CDPdiacylglycerol:sn-glycerol-3-phosphate 3-phosphatidyltransferase | Glycerol-3-phosphate + CDP-1,2-diisohexadecanoylglycerol <=> CMP + Diisohexadecanoylphosphatidylglycerophosphate | cytosol | 2.7.8.5 | 1423772_._4_._peg_._1527 | -
Lysophospholipase L2 (2-acylglycerophosphotidate, n-C16:1) | H2O + 2-hexadec-9-enoyl-sn-glycerol 3-phosphate <=> 2 H+ + Glycerol-3-phosphate + hexadecenoate | cytosol | 3.1.1.5 | 1423772_._4_._peg_._1036 | -
Phosphatidylglycerol synthase (n-C18:0) | Glycerol-3-phosphate + CDP-1,2-dioctadecanoylglycerol <=> CMP + Phosphatidylglycerophosphate dioctadecanoyl | cytosol | 2.7.8.5 | 1423772_._4_._peg_._1527 | -
Lysophospholipase L2 (2-acylglycerophosphotidate, n-C16:0) | H2O + 2-hexadecanoyl-sn-glycerol 3-phosphate <=> 2 H+ + Glycerol-3-phosphate + Palmitate | cytosol | 3.1.1.5 | 1423772_._4_._peg_._1036 | -
Phosphatidylglycerol synthase (n-C14:1) | Glycerol-3-phosphate + CDP-1,2-ditetradec-7-enoylglycerol <=> CMP + Phosphatidylglycerophosphate ditetradec-7-enoyl | cytosol | 2.7.8.5 | 1423772_._4_._peg_._1527 | -
Lysophospholipase L2 (2-acylglycerophosphotidate, n-C14:0) | H2O + 2-tetradecanoyl-sn-glycerol 3-phosphate <=> 2 H+ + Glycerol-3-phosphate + Myristic acid | cytosol | 3.1.1.5 | 1423772_._4_._peg_._1036 | -
anteisoheptadecanoyl-CDPdiacylglycerol:sn-glycerol-3-phosphate 3-phosphatidyltransferase | Glycerol-3-phosphate + CDP-1,2-dianteisoheptadecanoylglycerol <=> CMP + Dianteisoheptadecanoylphosphatidylglycerophosphate | cytosol | 2.7.8.5 | 1423772_._4_._peg_._1527 | -
anteisoheptadecanoyl-Phosphatidylglycerophosphate phosphohydrolase | H2O + Dianteisoheptadecanoylphosphatidylglycerophosphate => Phosphate + H+ + Dianteisoheptadecanoylphosphatidylglycerol | cytosol | 3.1.3.27 | - | -
anteisoheptadecanoyl-cardiolipin synthase | 2 Dianteisoheptadecanoylphosphatidylglycerol => Glycerol + Anteisoheptadecanoylcardiolipin (B. subtilis) | cytosol | - | - | -
Phosphatidylglycerol synthase (n-C14:0) | Glycerol-3-phosphate + CDP-1,2-ditetradecanoylglycerol <=> CMP + Phosphatidylglycerophosphate ditetradecanoyl | cytosol | 2.7.8.5 | 1423772_._4_._peg_._1527 | -
isoheptadecanoyl-CDPdiacylglycerol:sn-glycerol-3-phosphate 3-phosphatidyltransferase | Glycerol-3-phosphate + CDP-1,2-diisoheptadecanoylglycerol <=> CMP + Diisoheptadecanoylphosphatidylglycerophosphate | cytosol | 2.7.8.5 | 1423772_._4_._peg_._1527 | -
isoheptadecanoyl-Phosphatidylglycerophosphate phosphohydrolase | H2O + Diisoheptadecanoylphosphatidylglycerophosphate => Phosphate + H+ + Diisoheptadecanoylphosphatidylglycerol | cytosol | 3.1.3.27 | - | -
isoheptadecanoyl-cardiolipin synthase | 2 Diisoheptadecanoylphosphatidylglycerol => Glycerol + Isoheptadecanoylcardiolipin (B. subtilis) | cytosol | - | - | -
Lysophospholipase L1 (2-acylglycerophosphotidate, n-C16:1) (periplasm) | H2O + 1-hexadec-9-enoyl-sn-glycerol 3-phosphate <=> 2 H+ + Glycerol-3-phosphate + hexadecenoate | cytosol | 3.1.1.5 | 1423772_._4_._peg_._1036 | -
isotetradecanoyl-CDPdiacylglycerol:sn-glycerol-3-phosphate 3-phosphatidyltransferase | Glycerol-3-phosphate + CDP-1,2-diisotetradecanoylglycerol <=> CMP + Diisotetradecanoylphosphatidylglycerophosphate | cytosol | 2.7.8.5 | 1423772_._4_._peg_._1527 | -
Lysophospholipase L1 (2-acylglycerophosphotidate, n-C14:0) (periplasm) | H2O + 1-tetradecanoyl-sn-glycerol 3-phosphate <=> H+ + Glycerol-3-phosphate + Myristic acid | cytosol | 3.1.1.5 | 1423772_._4_._peg_._1036 | -
Phosphatidylglycerol synthase (n-C12:0) | Glycerol-3-phosphate + CDP-1,2-didodecanoylglycerol <=> CMP + Phosphatidylglycerophosphate didodecanoyl | cytosol | 2.7.8.5 | 1423772_._4_._peg_._1527 | -
Phosphatidylglycerol synthase (n-C16:1) | Glycerol-3-phosphate + CDP-1,2-dihexadec-9-enoylglycerol <=> CMP + Phosphatidylglycerophosphate dihexadec-9-enoyl | cytosol | 2.7.8.5 | 1423772_._4_._peg_._1527 | -
isoheptadecanoyl-glycerol-3-phosphate O-acyltransferase | Glycerol-3-phosphate + fa11coa => CoA + 1-isoheptadecanoyl-sn-glycerol 3-phosphate | cytosol | 2.3.1.15 | - | -
isoheptadecanoyl-1-acylglycerol-3-phosphate O-acyltransferase | fa11coa + 1-isoheptadecanoyl-sn-glycerol 3-phosphate => CoA + H+ + 1,2-diisoheptadecanoyl-sn-glycerol 3-phosphate | cytosol | 2.3.1.51 | - | -
isoheptadecanoyl-Diacylglycerol kinase | ATP + 1,2-Diisoheptadecanoyl-sn-glycerol <=> ADP + 1,2-diisoheptadecanoyl-sn-glycerol 3-phosphate | cytosol | 2.7.1.107 | 1423772_._4_._peg_._442 | -
isoheptadecanoyl-phosphatidate cytidylyltransferase | CTP + 1,2-diisoheptadecanoyl-sn-glycerol 3-phosphate <=> PPi + H+ + CDP-1,2-diisoheptadecanoylglycerol | cytosol | 2.7.7.41 | 1423772_._4_._peg_._946 | -
isoheptadecanoyl-CDPdiacylglycerol-serine O-phosphatidyltransferase | L-Serine + CDP-1,2-diisoheptadecanoylglycerol => CMP + 2 H+ + Diisoheptadecanoylphosphatidylserine | cytosol | 2.7.8.8 | - | -
isoheptadecanoyl-phosphatidylserine decarboxylase | 2 H+ + Diisoheptadecanoylphosphatidylserine => CO2 + Diisoheptadecanoylphosphatidylethanolamine | cytosol | 4.1.1.65 | - | -
anteisoheptadecanoyl-glycerol-3-phosphate O-acyltransferase | Glycerol-3-phosphate + fa12coa => CoA + 1-anteisoheptadecanoyl-sn-glycerol 3-phosphate | cytosol | 2.3.1.15 | - | -
anteisoheptadecanoyl-1-acylglycerol-3-phosphate O-acyltransferase | fa12coa + 1-anteisoheptadecanoyl-sn-glycerol 3-phosphate => CoA + H+ + 1,2-dianteisoheptadecanoyl-sn-glycerol 3-phosphate | cytosol | 2.3.1.51 | - | -
anteisoheptadecanoyl-Diacylglycerol kinase | ATP + 1,2-Dianteisoheptadecanoyl-sn-glycerol <=> ADP + 1,2-dianteisoheptadecanoyl-sn-glycerol 3-phosphate | cytosol | 2.7.1.107 | 1423772_._4_._peg_._442 | -
anteisoheptadecanoyl-phosphatidate cytidylyltransferase | CTP + 1,2-dianteisoheptadecanoyl-sn-glycerol 3-phosphate <=> PPi + H+ + CDP-1,2-dianteisoheptadecanoylglycerol | cytosol | 2.7.7.41 | 1423772_._4_._peg_._946 | -
anteisoheptadecanoyl-CDPdiacylglycerol-serine O-phosphatidyltransferase | L-Serine + CDP-1,2-dianteisoheptadecanoylglycerol => CMP + 2 H+ + Dianteisoheptadecanoylphosphatidylserine | cytosol | 2.7.8.8 | - | -
anteisoheptadecanoyl-phosphatidylserine decarboxylase | 2 H+ + Dianteisoheptadecanoylphosphatidylserine => CO2 + Dianteisoheptadecanoylphosphatidylethanolamine | cytosol | 4.1.1.65 | - | -
Lysophospholipase L2 (2-acylglycerophosphoethanolamine, n-C14:0) | H2O + 2-Acyl-sn-glycero-3-phosphoethanolamine tetradecanoyl <=> H+ + Glycerophosphoethanolamine + Myristic acid | cytosol | 3.1.1.5 | 1423772_._4_._peg_._1036 | -
Lysophospholipase L2 (2-acylglycerophosphoethanolamine, n-C18:1) | H2O + 2-Acyl-sn-glycero-3-phosphoethanolamine octadec-11-enoyl <=> H+ + Glycerophosphoethanolamine + octadecenoate | cytosol | 3.1.1.5 | 1423772_._4_._peg_._1036 | -
Lysophospholipase L2 (2-acylglycerophosphoethanolamine, n-C18:0) | H2O + 2-Acyl-sn-glycero-3-phosphoethanolamine (n-C18:0) <=> H+ + Glycerophosphoethanolamine + ocdca | cytosol | 3.1.1.5 | 1423772_._4_._peg_._1036 | -
Lysophospholipase L1 (2-acylglycerophosphoethanolamine, n-C14:0) (periplasm) | H2O + 1-Acyl-sn-glycero-3-phosphoethanolamine tetradecanoyl <=> H+ + Glycerophosphoethanolamine + Myristic acid | cytosol | 3.1.1.5 | 1423772_._4_._peg_._1036 | -
Lysophospholipase L1 (2-acylglycerophosphoethanolamine, n-C12:0) (periplasm) | H2O + 1-Acyl-sn-glycero-3-phosphoethanolamine dodecanoyl <=> H+ + Glycerophosphoethanolamine + ddca | cytosol | 3.1.1.5 | 1423772_._4_._peg_._1036 | -
Lysophospholipase L1 (2-acylglycerophosphoethanolamine, n-C16:0) (periplasm) | H2O + 1-Acyl-sn-glycero-3-phosphoethanolamine hexadecanoyl <=> H+ + Palmitate + Glycerophosphoethanolamine | cytosol | 3.1.1.5 | 1423772_._4_._peg_._1036 | -
Lysophospholipase L1 (2-acylglycerophosphoglycerol, n-C16:0) (periplasm) | H2O + 1-Acyl-sn-glycero-3-phosphoglycerol hexadecanoyl <=> H+ + Palmitate + Glycerophosphoglycerol | cytosol | 3.1.1.5 | 1423772_._4_._peg_._1036 | -
Lysophospholipase L2 (2-acylglycerophosphoglycerol, n-C16:0) | H2O + 2-Acyl-sn-glycero-3-phosphoglycerol hexadecanoyl <=> H+ + Palmitate + Glycerophosphoglycerol | cytosol | 3.1.1.5 | 1423772_._4_._peg_._1036 | -
Lysophospholipase L1 (2-acylglycerophosphoglycerol, n-C16:1) (periplasm) | H2O + 1-Acyl-sn-glycero-3-phosphoglycerol hexadec-9-enoyl <=> H+ + Glycerophosphoglycerol + hexadecenoate | cytosol | 3.1.1.5 | 1423772_._4_._peg_._1036 | -
Lysophospholipase L2 (2-acylglycerophosphoglycerol, n-C12:0) | H2O + 2-Acyl-sn-glycero-3-phosphoglycerol dodecanoyl <=> H+ + ddca + Glycerophosphoglycerol | cytosol | 3.1.1.5 | 1423772_._4_._peg_._1036 | -
Lysophospholipase L1 (2-acylglycerophosphoglycerol, n-C12:0) (periplasm) | H2O + 1-Acyl-sn-glycero-3-phosphoglycerol dodecanoyl <=> H+ + ddca + Glycerophosphoglycerol | cytosol | 3.1.1.5 | 1423772_._4_._peg_._1036 | -
Lysophospholipase L1 (2-acylglycerophosphoglycerol, n-C18:0) (periplasm) | H2O + 1-Acyl-sn-glycero-3-phosphoglycerol octadecanoyl <=> H+ + ocdca + Glycerophosphoglycerol | cytosol | 3.1.1.5 | 1423772_._4_._peg_._1036 | -
Lysophospholipase L2 (2-acylglycerophosphoglycerol, n-C18:0) | H2O + 2-Acyl-sn-glycero-3-phosphoglycerol octadecanoyl <=> H+ + ocdca + Glycerophosphoglycerol | cytosol | 3.1.1.5 | 1423772_._4_._peg_._1036 | -
Phospholipase A1 (phosphatidylethanolamine, n-C18:0) (periplasm) | H+ + ocdca + 2-Acyl-sn-glycero-3-phosphoethanolamine (n-C18:0) => H2O + phosphatidylethanolamine dioctadecanoyl | cytosol | 3.1.1.32 | - | -
Phospholipase A2 (phosphatidylglycerol, n-C18:0) (periplasm) | H+ + ocdca + 1-Acyl-sn-glycero-3-phosphoglycerol octadecanoyl => H2O + Phosphatidylglycerol dioctadecanoyl | cytosol | 3.1.1.4 | - | -
stearoyl-cardiolipin synthase | 2 Phosphatidylglycerol dioctadecanoyl => Glycerol + Stearoylcardiolipin (B. subtilis) | cytosol | - | - | -
Phospholipase A1 (phosphatidate, n-C18:0) (periplasm) | H+ + ocdca + 2-octadecanoyl-sn-glycerol 3-phosphate => H2O + 1,2-dioctadecanoyl-sn-glycerol 3-phosphate | cytosol | 3.1.1.32 | - | -
CDP-diacylglycerol synthetase (n-C18:0) | CTP + 1,2-dioctadecanoyl-sn-glycerol 3-phosphate <=> PPi + H+ + CDP-1,2-dioctadecanoylglycerol | cytosol | 2.7.7.41 | 1423772_._4_._peg_._946 | -
diacylglycerol kinase (n-C18:0) | ATP + 1,2-Diacyl-sn-glycerol dioctadecanoyl <=> ADP + 1,2-dioctadecanoyl-sn-glycerol 3-phosphate | cytosol | 2.7.1.107 | 1423772_._4_._peg_._442 | -
Lysophospholipase L1 (2-acylglycerophosphoglycerol, n-C14:1) (periplasm) | H2O + 1-Acyl-sn-glycero-3-phosphoglycerol tetradec-7-enoyl <=> H+ + Glycerophosphoglycerol + tetradecenoate | cytosol | 3.1.1.5 | 1423772_._4_._peg_._1036 | -
Lysophospholipase L2 (2-acylglycerophosphoglycerol, n-C14:0) | H2O + 2-Acyl-sn-glycero-3-phosphoglycerol tetradecanoyl <=> H+ + Glycerophosphoglycerol + Myristic acid | cytosol | 3.1.1.5 | 1423772_._4_._peg_._1036 | -
Lysophospholipase L2 (2-acylglycerophosphoglycerol, n-C18:1) | H2O + 2-Acyl-sn-glycero-3-phosphoglycerol octadec-11-enoyl <=> H+ + Glycerophosphoglycerol + octadecenoate | cytosol | 3.1.1.5 | 1423772_._4_._peg_._1036 | -
Lysophospholipase L1 (2-acylglycerophosphoglycerol, n-C14:0) (periplasm) | H2O + 1-Acyl-sn-glycero-3-phosphoglycerol tetradecanoyl <=> H+ + Glycerophosphoglycerol + Myristic acid | cytosol | 3.1.1.5 | 1423772_._4_._peg_._1036 | -
Lysophospholipase L1 (2-acylglycerophosphoglycerol, n-C18:1) (periplasm) | H2O + 1-Acyl-sn-glycero-3-phosphoglycerol octadec-11-enoyl <=> H+ + Glycerophosphoglycerol + octadecenoate | cytosol | 3.1.1.5 | 1423772_._4_._peg_._1036 | -
Lysophospholipase L2 (2-acylglycerophosphoglycerol, n-C16:1) | H2O + 2-Acyl-sn-glycero-3-phosphoglycerol hexadec-9-enoyl <=> H+ + Glycerophosphoglycerol + hexadecenoate | cytosol | 3.1.1.5 | 1423772_._4_._peg_._1036 | -
Lysophospholipase L2 (2-acylglycerophosphoethanolamine, n-C16:1) | H2O + 2-Acyl-sn-glycero-3-phosphoethanolamine hexadec-9-enoyl <=> H+ + Glycerophosphoethanolamine + hexadecenoate | cytosol | 3.1.1.5 | 1423772_._4_._peg_._1036 | -
Lysophospholipase L1 (2-acylglycerophosphoethanolamine, n-C14:1) (periplasm) | H2O + 1-Acyl-sn-glycero-3-phosphoethanolamine tetradec-7-enoyl <=> H+ + Glycerophosphoethanolamine + tetradecenoate | cytosol | 3.1.1.5 | 1423772_._4_._peg_._1036 | -
isopentadecanoyl-lipoteichoic acid synthesis (n=24), linked, glucose substituted | 24 UDP-glucose + Isopentadecanoyllipoteichoic acid (n=24), linked, unsubstituted <=> 24 UDP + Isopentadecanoyllipoteichoic acid (n=24), linked, glucose substituted | cytosol | 2.4.1.52 | 1423772_._4_._peg_._1176 or 1423772_._4_._peg_._1177 | -
Deoxylimonate A-ring-lactonohydrolase | H2O + Deoxylimonate <=> H+ + Deoxylimononic acid D-ring-lactone | cytosol | 3.1.1.46 | 1423772_._4_._peg_._1036 | -
rxn03463 | CMP-N-acetylneuraminate + GT1a <=> CMP + H+ + GQ1 | cytosol | 2.4.99.8 | 1423772_._4_._peg_._1042 | -
Acylneuraminyl hydrolase | Neu5Ac + GT1b <=> H2O + GQ1 | cytosol | 3.2.1.18 | 1423772_._4_._peg_._1484 or 1423772_._4_._peg_._312 | -
Lactose galactohydrolase | H2O + LACT <=> D-Glucose + Galactose | cytosol | 3.2.1.108, 3.2.1.23 | 1423772_._4_._peg_._915 or 1423772_._4_._peg_._915 | -
Maltodextrin glucosidase (maltopentaose) | H2O + Maltopentaose <=> D-Glucose + Maltotetraose | cytosol | - | 1423772_._4_._peg_._1419 | -
Maltodextrin glucosidase (maltohexaose) | H2O + Maltohexaose <=> D-Glucose + Maltopentaose | cytosol | - | 1423772_._4_._peg_._1419 | -
Maltodextrin glucosidase (maltotetraose) | H2O + Maltotetraose <=> D-Glucose + Amylotriose | cytosol | - | 1423772_._4_._peg_._1419 | -
D-glucose aldose-ketose-isomerase | D-Glucose <=> D-Fructose | cytosol | 5.3.1.5 | 1423772_._4_._peg_._1240 | -
Maltodextrin glucosidase (maltoheptaose) | H2O + Maltoheptaose <=> D-Glucose + Maltohexaose | cytosol | - | 1423772_._4_._peg_._1419 | -
beta-glucosidase (methyl-alpha-D-glucoside) | H2O + alpha-Methyl-D-glucoside <=> D-Glucose + Methanol | cytosol | 3.2.1.21 | 1423772_._4_._peg_._1484 or 1423772_._4_._peg_._312 | -
beta-glucosidase | H2O + beta-Methylglucoside <=> D-Glucose + Methanol | cytosol | 3.2.1.21 | 1423772_._4_._peg_._1484 or 1423772_._4_._peg_._312 | -
Gal-beta1->3GalNAc-beta1->4Gal-beta1->4Glc-beta1->1'Cer galactohydrolase | H2O + GA1 <=> Galactose + GA2 | cytosol | 3.2.1.23 | 1423772_._4_._peg_._915 | -
rxn06752 | H2O + GM2 <=> Neu5Ac + GA2 | cytosol | 3.2.1.18 | 1423772_._4_._peg_._1484 or 1423772_._4_._peg_._312 | -
rxn06394 | Neu5Ac + LacCer <=> H2O + GM3 | cytosol | 3.2.1.18 | 1423772_._4_._peg_._1484 or 1423772_._4_._peg_._312 | -
rxn03467 | H2O + GT1b <=> Neu5Ac + GD1b | cytosol | 3.2.1.18 | 1423772_._4_._peg_._1484 or 1423772_._4_._peg_._312 | -
rxn06760 | Neu5Ac + GM1 <=> H2O + GD1a | cytosol | 3.2.1.18 | 1423772_._4_._peg_._1484 or 1423772_._4_._peg_._312 | -
rxn03185 | CMP-N-acetylneuraminate + GD1a <=> CMP + H+ + GT1b | cytosol | 2.4.99.8 | 1423772_._4_._peg_._1042 | -
rxn06759 | CMP-N-acetylneuraminate + GM1 <=> CMP + H+ + GD1b | cytosol | 2.4.99.8 | 1423772_._4_._peg_._1042 | -
ATP:nucleoside-phosphate phosphotransferase | ATP + Nucleoside phosphate <=> ADP + NDP | cytosol | 2.7.4.4 | 1423772_._4_._peg_._29 | -
myristoyl-lipoteichoic acid synthesis (n=24), unlinked, D-alanine substituted | 24 ATP + 24 D-Alanine + Myristoyllipoteichoic acid (n=24), linked, unsubstituted => 24 PPi + 24 AMP + 50 H+ + Myristoyllipoteichoic acid (n=24), linked, D-alanine substituted | cytosol | - | 1423772_._4_._peg_._45 | -
L-Serine hydro-lyase (adding homocysteine) | L-Serine + Homocysteine <=> H2O + Cystathionine | cytosol | 4.2.1.22 | 1423772_._4_._peg_._1498 or 1423772_._4_._peg_._1498 | -
diacylglycerol kinase (n-C14:1) | ATP + 1,2-Diacyl-sn-glycerol ditetradec-7-enoyl <=> ADP + 1,2-ditetradec-7-enoyl-sn-glycerol 3-phosphate | cytosol | 2.7.1.107 | 1423772_._4_._peg_._442 | -
CDP-diacylglycerol synthetase (n-C14:1) | CTP + 1,2-ditetradec-7-enoyl-sn-glycerol 3-phosphate <=> PPi + H+ + CDP-1,2-ditetradec-7-enoylglycerol | cytosol | 2.7.7.41 | 1423772_._4_._peg_._946 | -
O3-acetyl-L-serine:thiosulfate 2-amino-2-carboxyethyltransferase (reducing, L-cysteine-forming) | H2S2O3 + O-Acetyl-L-serine + trdrd => Acetate + H+ + Sulfite + L-Cysteine + trdox | cytosol | 2.5.1.47, 2.5.1.49 | 1423772_._4_._peg_._1225 | -
NADH dehydrogenase (menaquinone-8 & 0 protons) | NADH + H+ + Menaquinone 8 => NAD + Menaquinol 8 | cytosol | 1.6.5.3 | 1423772_._4_._peg_._1374 | -
quinone reductase | NADH + H+ + 2-Demethylmenaquinone 8 => NAD + 2-Demethylmenaquinol 8 | cytosol | 1.6.5.2, 1.6.5.3 | 1423772_._4_._peg_._1374 | -
rxn02687 | NAD + (R)-Mandelate <=> NADH + H+ + Benzoylformate | cytosol | 1.1.1.379, 1.2.1.- | 1423772_._4_._peg_._421 | -
ATP:sedoheptulose 1-phosphotransferase | ATP + Volemulose <=> ADP + Sedoheptulose 1-phosphate | cytosol | 2.7.1.3 | 1423772_._4_._peg_._1340 | -
reduced-riboflavin:NAD+ oxidoreductase | NADH + 2 H+ + Riboflavin <=> NAD + Reduced riboflavin | cytosol | 1.5.1.30, 1.5.1.41 | 1423772_._4_._peg_._1039 | -
NAD kinase (dTTP) | NAD + TTP <=> NADP + H+ + dTDP | cytosol | 2.7.1.23 | 1423772_._4_._peg_._1750 | -
methionyl aminopeptidase | H2O + gly-pro-L => Glycine + L-Proline | cytosol | - | 1423772_._4_._peg_._1865 or 1423772_._4_._peg_._1521 | -
lactate oxidation | L-Lactate + Ubiquinone-8 => Pyruvate + Ubiquinol-8 | cytosol | 1.1.2.3 | 1423772_._4_._peg_._868 or 1423772_._4_._peg_._914 | -
2-Acetolactate pyruvate-lyase (carboxylating) | TPP + ALCTT <=> Pyruvate + 2-Hydroxyethyl-ThPP | cytosol | 2.2.1.6 | 1423772_._4_._peg_._326 | -
isopentadecanoyl-Diacylglycerol kinase | ATP + 1,2-Diisopentadecanoyl-sn-glycerol <=> ADP + 1,2-diisopentadecanoyl-sn-glycerol 3-phosphate | cytosol | 2.7.1.107 | 1423772_._4_._peg_._442 | -
isopentadecanoyl-phosphatidate cytidylyltransferase | CTP + 1,2-diisopentadecanoyl-sn-glycerol 3-phosphate <=> PPi + H+ + CDP-1,2-diisopentadecanoylglycerol | cytosol | 2.7.7.41 | 1423772_._4_._peg_._946 | -
Biuret amidohydrolase | H2O + H+ + Biuret <=> CO2 + NH3 + Urea | cytosol | 3.5.1.84 | 1423772_._4_._peg_._120 or 1423772_._4_._peg_._873 | -
diacylglycerol kinase (n-C18:1) | ATP + 1,2-Diacyl-sn-glycerol dioctadec-11-enoyl <=> ADP + 1,2-dioctadec-11-enoyl-sn-glycerol 3-phosphate | cytosol | 2.7.1.107 | 1423772_._4_._peg_._442 | -
CDP-diacylglycerol synthetase (n-C18:1) | CTP + 1,2-dioctadec-11-enoyl-sn-glycerol 3-phosphate <=> PPi + H+ + CDP-1,2-dioctadec-11-enoylglycerol | cytosol | 2.7.7.41 | 1423772_._4_._peg_._946 | -
diacylglycerol kinase (n-C16:0) | ATP + 1,2-Diacyl-sn-glycerol dihexadecanoyl <=> ADP + 1,2-dihexadecanoyl-sn-glycerol 3-phosphate | cytosol | 2.7.1.107 | 1423772_._4_._peg_._442 | -
CDP-diacylglycerol synthetase (n-C16:0) | CTP + 1,2-dihexadecanoyl-sn-glycerol 3-phosphate <=> PPi + H+ + CDP-1,2-dihexadecanoylglycerol | cytosol | 2.7.7.41 | 1423772_._4_._peg_._946 | -
isopentadecanoyl-lipoteichoic acid synthesis (n=24), unlinked, D-alanine substituted | 24 ATP + 24 D-Alanine + Isopentadecanoyllipoteichoic acid (n=24), linked, unsubstituted => 24 PPi + 24 AMP + 48 H+ + Isopentadecanoyllipoteichoic acid (n=24), linked, D-alanine substituted | cytosol | - | 1423772_._4_._peg_._45 | -
14-methyl-trans-pentadec-2-enoyl-ACP:NAD+ oxidoreductase (A-specific) | NADH + H+ + 14-methyl-trans-pentadec-2-enoyl-ACP => NAD + 14-methyl-pentadecanoyl-ACP | cytosol | 1.3.1.0 | 1423772_._4_._peg_._1731 or 1423772_._4_._peg_._1732 | -
Undecaprenyl-diphospho-N-acetylmuramoyl-(N-acetylglucosamine)- | ATP + NH3 + Undecaprenyl-diphospho-N-acetylmuramoyl-(N-acetylglucosamine)-L-alanyl-D-glutamyl-L-lysyl-D-alanyl-D-alanine => ADP + Phosphate + H+ + Undecaprenyl-diphospho-N-acetylmuramoyl-(N-acetylglucosamine)-L-alanyl-D-glutaminyl-L-lysyl-D-alanyl-D-alanine | cytosol | 6.3.1.2 | 1423772_._4_._peg_._31 | -